450746.0 (lanl/friendlyNets): Reactions with no subsystem (part 1 of 2)
Organism: Coprobacillus sp. 8_1_38FAA
226 reactions and 196 genes.

- 24 CDPglycerol + Diglucosyl-1,2 diisohexadecanoylglycerol <-> Isohexadecanoyllipoteichoic acid (n=24), linked, unsubstituted + 24 CMP + 24 H+ in the cytosol. isohexadecanoyl-lipoteichoic acid synthesis (n=24), linked, unsubstituted (EC 2.7.8.12), encoded by WP_118433778.1 or WP_118433724.1.
- 24 UDP-N-acetylglucosamine + Isohexadecanoyllipoteichoic acid (n=24), linked, unsubstituted <-> Isohexadecanoyllipoteichoic acid (n=24), linked, N-acetyl-D-glucosamine + 24 UDP in the cytosol. isohexadecanoyl-lipoteichoic acid synthesis (n=24), linked, N-acetylglucosamine substituted (EC 2.7.8.-), encoded by WP_118434035.1.
- -> DNA replication in the cytosol. DNA replication, encoded by (WP_118431180.1 and WP_118432980.1 and WP_118432231.1 and WP_118432929.1 and WP_118432925.1 and WP_118431519.1 and WP_118432976.1 and (WP_118432713.1 or WP_118433564.1) and WP_118433019.1 and WP_118431987.1 and WP_118432975.1 and WP_118431521.1 and WP_118432979.1 and WP_118431711.1 and WP_233541859.1 and WP_118433009.1) or WP_118432380.1 or WP_118431160.1.
- 0.00719528 Siroheme + 0.00719528 Mn2+ + 0.0251172 Phosphatidylglycerol dioctadecanoyl + 0.00309563 Stearoyllipoteichoic acid (n=24), linked, glucose substituted + 0.00719528 Heme + 0.0251172 Stearoylcardiolipin (B. subtilis) + 0.00309563 tcam + 0.00719528 Zn2+ + 0.00309563 Stearoyllipoteichoic acid (n=24), linked, D-alanine substituted + 0.00719528 Cl- + 0.00719528 Co2+ + 0.00719528 2-Demethylmenaquinone 8 + 0.0116907 dGTP + 0.00719528 S-Adenosyl-L-methionine + 0.409331 Glycine + 0.176189 L-Phenylalanine + RNA transcription + Protein biosynthesis + 0.161028 L-Proline + 0.00719528 Calomide + 0.00719528 Tetrahydrofolate + 0.00719528 FAD + 0.0544956 L-Tryptophan + 0.0151845 TTP + 0.0424026 GTP + 0.00309563 glycerol teichoic acid (n=45), linked, unsubstituted + 0.11104 L-Tyrosine + 0.186842 L-Threonine + 0.00309563 Stearoyllipoteichoic acid (n=24), linked, unsubstituted + 0.267561 L-Alanine + 0.00719528 Sulfate + 0.0261242 CTP + 0.261005 L-Glutamine + 0.0251172 phosphatidylethanolamine dioctadecanoyl + 41.2914 ATP + 0.00719528 NADP + 0.056954 L-Cysteine + 0.00719528 Fe2+ + 0.00719528 BIOT + 0.193398 L-Arginine + 0.00719528 Putrescine + 0.34746 L-Leucine + 0.00719528 UDP-N-acetylglucosamine + 0.00719528 CoA + 0.00719528 ACP + 0.00719528 Spermidine + 0.00309563 Stearoyllipoteichoic acid (n=24), linked, N-acetyl-D-glucosamine + 0.148326 L-Aspartate + 0.00719528 TPP + 0.00309563 glycerol teichoic acid (n=45), linked, D-ala substituted + 0.00719528 Mg + 0.00309563 Bactoprenyl diphosphate + 0.00719528 NAD + DNA replication + 0.261005 L-Glutamate + 0.00309563 Peptidoglycan polymer (n subunits) + 0.0151845 dATP + 0.00719528 FMN + 0.00719528 Ca2+ + 0.00719528 K+ + 0.216753 L-Serine + 0.00719528 GSH + 0.00719528 Menaquinone 8 + 0.307716 L-Valine + 0.148326 L-Asparagine + 41.257 H+ + 0.0819482 L-Histidine + 0.113498 L-Methionine + 0.0116907 dCTP + 0.00719528 Riboflavin + 0.270429 L-Isoleucine + 0.0282247 UTP + 0.00719528 5-Methyltetrahydrofolate + 0.00719528 fe3 + 0.323695 L-Lysine + 0.00719528 10-Formyltetrahydrofolate + 0.00309563 glycerol teichoic acid (n=45), linked, glucose substituted + 0.00719528 Ubiquinone-8 + 0.00719528 Cu2+ + 0.00719528 Pyridoxal phosphate -> 0.00719528 Dimethylbenzimidazole + Biomass + 0.00719528 Cobinamide + 41.2498 Phosphate + 0.00719528 apo-ACP + 41.257 ADP + 0.0123825 Peptidoglycan polymer (n-1 subunits) + 45.354 H2O + 0.184897 PPi in the cytosol. biomass, no gene assigned.
- Prenol-45n teichoic acid-glucose substituted + Peptidoglycan polymer (n-1 subunits) <-> glycerol teichoic acid (n=45), linked, glucose substituted + H+ + Undecaprenylphosphate in the cytosol. Teichoic acid (glucose substituted) export (EC 3.6.3.40), encoded by (WP_118433863.1 or WP_118433728.1) and WP_118433730.1.
- Prenol-45n teichoic acid + Peptidoglycan polymer (n-1 subunits) <-> glycerol teichoic acid (n=45), linked, unsubstituted + H+ + Undecaprenylphosphate in the cytosol. Teichoic acid (unsubstituted) export (EC 3.6.3.40), encoded by (WP_118433863.1 or WP_118433728.1) and WP_118433730.1.
- Prenol-45n teichoic acid-alanine substituted + Peptidoglycan polymer (n-1 subunits) <-> glycerol teichoic acid (n=45), linked, D-ala substituted + H+ + Undecaprenylphosphate in the cytosol. Teichoic acid (D-alanine substituted) export (EC 3.6.3.40), encoded by (WP_118433863.1 or WP_118433728.1) and WP_118433730.1.
- Undecaprenyl-diphospho-N-acetylmuramoyl--N-acetylglucosamine-L-ala-D-glu-meso-2-6-diaminopimeloyl-D-ala-D-ala + Peptidoglycan polymer (n-1 subunits) <-> Bactoprenyl diphosphate + Peptidoglycan polymer (n subunits) in the cytosol. Peptidoglycan subunit synthesis, encoded by WP_118432583.1 or WP_118433554.1.
- H2O + gly-asp-L <-> Glycine + L-Aspartate in the cytosol. aminopeptidase (EC 3.4.13.18), encoded by WP_118433249.1 or WP_118432696.1 or WP_118431757.1.
- Gly-Phe + H2O <-> L-Phenylalanine + Glycine in the cytosol. Gly-Phe aminopeptidase (EC 3.4.11.2), encoded by WP_118433249.1 or WP_118432696.1 or WP_118431757.1.
- L-alanylglycine + H2O <-> L-Alanine + Glycine in the cytosol. aminopeptidase (EC 3.4.13.18), encoded by WP_118433249.1 or WP_118432696.1 or WP_118431757.1.
- Gly-Tyr + H2O <-> L-Tyrosine + Glycine in the cytosol. Gly-Try aminopeptidase (EC 3.4.11.2), encoded by WP_118433249.1 or WP_118432696.1 or WP_118431757.1.
- Gly-Gln + H2O <-> Glycine + L-Glutamine in the cytosol. aminopeptidase (EC 3.4.13.18), encoded by WP_118433249.1 or WP_118432696.1 or WP_118431757.1.
- Gly-Cys + H2O <-> Glycine + L-Cysteine in the cytosol. Gly-Cys aminopeptidase (EC 3.4.11.2), encoded by WP_118433249.1 or WP_118432696.1 or WP_118431757.1.
- gly-glu-L + H2O <-> L-Glutamate + Glycine in the cytosol. methionyl aminopeptidase, encoded by WP_118433249.1 or WP_118432696.1 or WP_118431757.1.
- 10-Formyltetrahydrofolate + ATP + L-Glutamate -> 10-Formyl-THF-L-glutamate + ADP + Phosphate + H+ in the cytosol. 10-Formyltetrahydrofolate:L-glutamate ligase (ADP-forming) (EC 6.3.2.12, 6.3.2.17), encoded by (WP_118432556.1 or WP_118431535.1) and (WP_118432556.1 or WP_118431535.1).
- ala-L-glu-L + H2O <-> L-Glutamate + L-Alanine in the cytosol. methionyl aminopeptidase, encoded by WP_118433249.1 or WP_118432696.1 or WP_118431757.1.
- ala-L-Thr-L + H2O <-> L-Threonine + L-Alanine in the cytosol. methionyl aminopeptidase, encoded by WP_118433249.1 or WP_118432696.1 or WP_118431757.1.
- Ala-Gln + H2O <-> L-Alanine + L-Glutamine in the cytosol. aminopeptidase (EC 3.4.13.18), encoded by WP_118433249.1 or WP_118432696.1 or WP_118431757.1.
- ala-L-asp-L + H2O <-> L-Alanine + L-Aspartate in the cytosol. aminopeptidase (EC 3.4.13.18), encoded by WP_118433249.1 or WP_118432696.1 or WP_118431757.1.
- Ala-His + H2O <-> L-Alanine + L-Histidine in the cytosol. aminopeptidase (EC 3.4.13.18), encoded by WP_118433249.1 or WP_118432696.1 or WP_118431757.1.
- met-L-ala-L + H2O + H+ <-> L-Alanine + L-Methionine in the cytosol. methionyl aminopeptidase, encoded by WP_118433249.1 or WP_118432696.1 or WP_118431757.1.
- H2O + L-Methionine + trdox <-> L-Methionine (R)-S-oxide + trdrd in the cytosol. L-methionine:thioredoxin-disulfide S-oxidoreductase [L-methionine (R)-S-oxide-forming] (EC 1.8.4.14), encoded by WP_118431095.1.
- H2S2O3 + O-Acetyl-L-serine + trdrd -> Acetate + Sulfite + H+ + L-Cysteine + trdox in the cytosol. O3-acetyl-L-serine:thiosulfate 2-amino-2-carboxyethyltransferase (reducing, L-cysteine-forming) (EC 2.5.1.47, 2.5.1.49), encoded by WP_118434208.1.
- Cystathionine + Succinate + H+ <-> L-Cysteine + O-Succinyl-L-homoserine in the cytosol. O-Succinyl-L-homoserine succinate-lyase (adding cysteine) (EC 2.5.1.48), encoded by WP_118433985.1.
- Gly-Met + H2O <-> Glycine + L-Methionine in the cytosol. aminopeptidase (EC 3.4.13.18), encoded by WP_118433249.1 or WP_118432696.1 or WP_118431757.1.
- Gly-Leu + H2O <-> Glycine + L-Leucine in the cytosol. Gly-Leu aminopeptidase (EC 3.4.11.2), encoded by WP_118433249.1 or WP_118432696.1 or WP_118431757.1.
- gly-asn-L + H2O <-> Glycine + L-Asparagine in the cytosol. methionyl aminopeptidase, encoded by WP_118433249.1 or WP_118432696.1 or WP_118431757.1.
- 1-Acyl-sn-glycero-3-phosphoethanolamine hexadec-9-enoyl + H2O <-> Glycerophosphoethanolamine + hexadecenoate + H+ in the cytosol. Lysophospholipase L1 (2-acylglycerophosphoethanolamine, n-C16:1) (periplasm) (EC 3.1.1.5), encoded by WP_255415269.1 or WP_255415270.1 or WP_118432376.1.
- 2-Acyl-sn-glycero-3-phosphoethanolamine dodecanoyl + H2O <-> H+ + Glycerophosphoethanolamine + ddca in the cytosol. Lysophospholipase L2 (2-acylglycerophosphoethanolamine, n-C12:0) (EC 3.1.1.5), encoded by WP_255415269.1 or WP_255415270.1 or WP_118432376.1.
- L-2-Lysophosphatidylethanolamine + H2O <-> H+ + Glycerophosphoethanolamine + octadecenoate in the cytosol. Lysophospholipase L1 (2-acylglycerophosphoethanolamine, n-C18:1) (periplasm) (EC 3.1.1.5), encoded by WP_255415269.1 or WP_255415270.1 or WP_118432376.1.
- 2-Acyl-sn-glycero-3-phosphoethanolamine (n-C16:0) + H2O <-> Palmitate + H+ + Glycerophosphoethanolamine in the cytosol. Lysophospholipase L2 (2-acylglycerophosphoethanolamine, n-C16:0) (EC 3.1.1.5), encoded by WP_255415269.1 or WP_255415270.1 or WP_118432376.1.
- 1-hexadecanoyl-sn-glycerol 3-phosphate + H2O <-> 2 H+ + Glycerol-3-phosphate + Palmitate in the cytosol. Lysophospholipase L1 (2-acylglycerophosphotidate, n-C16:0) (periplasm) (EC 3.1.1.5), encoded by WP_255415269.1 or WP_255415270.1 or WP_118432376.1.
- Glycerol-3-phosphate + CDP-1,2-diisopentadecanoylglycerol <-> Diisopentadecanoylphosphatidylglycerophosphate + CMP in the cytosol. isopentadecanoyl-CDPdiacylglycerol:sn-glycerol-3-phosphate 3-phosphatidyltransferase (EC 2.7.8.5), encoded by WP_118433540.1 or WP_118432811.1.
- 2-dodecanoyl-sn-glycerol 3-phosphate + H2O <-> ddca + 2 H+ + Glycerol-3-phosphate in the cytosol. Lysophospholipase L2 (2-acylglycerophosphotidate, n-C12:0) (EC 3.1.1.5), encoded by WP_255415269.1 or WP_255415270.1 or WP_118432376.1.
- 1-dodecanoyl-sn-glycerol 3-phosphate + H2O <-> H+ + Glycerol-3-phosphate + ddca in the cytosol. Lysophospholipase L1 (2-acylglycerophosphotidate, n-C12:0) (periplasm) (EC 3.1.1.5), encoded by WP_255415269.1 or WP_255415270.1 or WP_118432376.1.
- 2-octadec-11-enoyl-sn-glycerol 3-phosphate + H2O <-> octadecenoate + 2 H+ + Glycerol-3-phosphate in the cytosol. Lysophospholipase L2 (2-acylglycerophosphotidate, n-C18:1) (EC 3.1.1.5), encoded by WP_255415269.1 or WP_255415270.1 or WP_118432376.1.
- 1-octadec-11-enoyl-sn-glycerol 3-phosphate + H2O <-> 2 H+ + Glycerol-3-phosphate + octadecenoate in the cytosol. Lysophospholipase L1 (2-acylglycerophosphotidate, n-C18:1) (periplasm) (EC 3.1.1.5), encoded by WP_255415269.1 or WP_255415270.1 or WP_118432376.1.
- Glycerol-3-phosphate + CDP-1,2-dianteisopentadecanoylglycerol <-> Dianteisopentadecanoylphosphatidylglycerophosphate + CMP in the cytosol. anteisopentadecanoyl-CDPdiacylglycerol:sn-glycerol-3-phosphate 3-phosphatidyltransferase (EC 2.7.8.5), encoded by WP_118433540.1 or WP_118432811.1.
- CDP-1,2-dihexadecanoylglycerol + Glycerol-3-phosphate <-> Phosphatidylglycerophosphate dihexadecanoyl + CMP in the cytosol. Phosphatidylglycerol synthase (n-C16:0) (EC 2.7.8.5), encoded by WP_118433540.1 or WP_118432811.1.
- CDP-1,2-dioctadec-11-enoylglycerol + Glycerol-3-phosphate <-> Phosphatidylglycerophosphate dioctadec-11-enoyl + CMP in the cytosol. Phosphatidylglycerol synthase (n-C18:1) (EC 2.7.8.5), encoded by WP_118433540.1 or WP_118432811.1.
- 2-octadecanoyl-sn-glycerol 3-phosphate + H2O <-> ocdca + 2 H+ + Glycerol-3-phosphate in the cytosol. Lysophospholipase L2 (2-acylglycerophosphotidate, n-C18:0) (EC 3.1.1.5), encoded by WP_255415269.1 or WP_255415270.1 or WP_118432376.1.
- 1-octadecanoyl-sn-glycerol 3-phosphate + H2O <-> H+ + Glycerol-3-phosphate + ocdca in the cytosol. Lysophospholipase L1 (2-acylglycerophosphotidate, n-C18:0) (periplasm) (EC 3.1.1.5), encoded by WP_255415269.1 or WP_255415270.1 or WP_118432376.1.
- Glycerol-3-phosphate + CDP-1,2-diisohexadecanoylglycerol <-> Diisohexadecanoylphosphatidylglycerophosphate + CMP in the cytosol. isohexadecanoyl-CDPdiacylglycerol:sn-glycerol-3-phosphate 3-phosphatidyltransferase (EC 2.7.8.5), encoded by WP_118433540.1 or WP_118432811.1.
- 2-hexadec-9-enoyl-sn-glycerol 3-phosphate + H2O <-> 2 H+ + Glycerol-3-phosphate + hexadecenoate in the cytosol. Lysophospholipase L2 (2-acylglycerophosphotidate, n-C16:1) (EC 3.1.1.5), encoded by WP_255415269.1 or WP_255415270.1 or WP_118432376.1.
- Glycerol-3-phosphate + Dodecanoyl-ACP -> ACP + 1-dodecanoyl-sn-glycerol 3-phosphate in the cytosol. glycerol-3-phosphate acyltransferase (C12:0) (EC 2.3.1.15), encoded by WP_118434064.1.
- ATP + ACP + hexadecenoate -> Hexadecenoyl-ACP + PPi + AMP + 2 H+ in the cytosol. acyl-[acyl-carrier-protein] synthetase  (n-C16:1) (EC 6.2.1.20), encoded by WP_118434064.1.
- ATP + ddca + ACP -> PPi + AMP + H+ + Dodecanoyl-ACP in the cytosol. laurate-[acyl-carrier-protein] ligase (EC 6.2.1.20), encoded by WP_118434064.1.
- ATP + ACP + tetradecenoate -> PPi + AMP + 2 H+ + Tetradecenoyl-ACP in the cytosol. acyl-[acyl-carrier-protein] synthetase  (n-C14:1) (EC 6.2.1.20), encoded by WP_118434064.1.
- Tetradecenoyl-ACP + 2 H+ + Glycerol-3-phosphate -> ACP + 1-tetradec-7-enoyl-sn-glycerol 3-phosphate in the cytosol. glycerol-3-phosphate acyltransferase (C14:1) (EC 2.3.1.15), encoded by WP_118434064.1.
- 1-tetradec-7-enoyl-sn-glycerol 3-phosphate + H2O -> tetradecenoate + 2 H+ + Glycerol-3-phosphate in the cytosol. Lysophospholipase L1 (2-acylglycerophosphotidate, n-C14:1) (periplasm) (EC 3.1.1.5), encoded by WP_255415269.1 or WP_255415270.1 or WP_118432376.1.
- Glycerol-3-phosphate + CDP-1,2-dioctadecanoylglycerol <-> Phosphatidylglycerophosphate dioctadecanoyl + CMP in the cytosol. Phosphatidylglycerol synthase (n-C18:0) (EC 2.7.8.5), encoded by WP_118433540.1 or WP_118432811.1.
- H2O + Phosphatidylglycerophosphate dioctadecanoyl -> Phosphate + H+ + Phosphatidylglycerol dioctadecanoyl in the cytosol. phosphatidylglycerol phosphate phosphatase (n-C18:0) (EC 3.1.3.27), no gene assigned.
- 2 Phosphatidylglycerol dioctadecanoyl -> Glycerol + Stearoylcardiolipin (B. subtilis) in the cytosol. stearoyl-cardiolipin synthase, no gene assigned.
- 2-hexadecanoyl-sn-glycerol 3-phosphate + H2O <-> 2 H+ + Glycerol-3-phosphate + Palmitate in the cytosol. Lysophospholipase L2 (2-acylglycerophosphotidate, n-C16:0) (EC 3.1.1.5), encoded by WP_255415269.1 or WP_255415270.1 or WP_118432376.1.
- Glycerol-3-phosphate + CDP-1,2-ditetradec-7-enoylglycerol <-> Phosphatidylglycerophosphate ditetradec-7-enoyl + CMP in the cytosol. Phosphatidylglycerol synthase (n-C14:1) (EC 2.7.8.5), encoded by WP_118433540.1 or WP_118432811.1.
- 2-tetradecanoyl-sn-glycerol 3-phosphate + H2O <-> 2 H+ + Glycerol-3-phosphate + Myristic acid in the cytosol. Lysophospholipase L2 (2-acylglycerophosphotidate, n-C14:0) (EC 3.1.1.5), encoded by WP_255415269.1 or WP_255415270.1 or WP_118432376.1.
- Glycerophosphoserine + H2O <-> L-Serine + H+ + Glycerol-3-phosphate in the cytosol. Glycerophosphodiester phosphodiesterase (Glycerophosphoserine) (EC 3.1.4.46), encoded by WP_118432516.1 or WP_118433881.1.
- CDP-1,2-diisohexadecanoylglycerol + L-Serine -> Diisohexadecanoylphosphatidylserine + CMP + 2 H+ in the cytosol. isohexadecanoyl-CDPdiacylglycerol-serine O-phosphatidyltransferase (EC 2.7.8.8), encoded by WP_118432648.1.
- 2 H+ + Diisohexadecanoylphosphatidylserine -> Diisohexadecanoylphosphatidylethanolamine + CO2 in the cytosol. isohexadecanoyl-phosphatidylserine decarboxylase (EC 4.1.1.65), encoded by WP_118432649.1.
- CDP-1,2-diisotetradecanoylglycerol + L-Serine -> Diisotetradecanoylphosphatidylserine + CMP + 2 H+ in the cytosol. isotetradecanoyl-CDPdiacylglycerol-serine O-phosphatidyltransferase (EC 2.7.8.8), encoded by WP_118432648.1.
- 2 H+ + Diisotetradecanoylphosphatidylserine -> Diisotetradecanoylphosphatidylethanolamine + CO2 in the cytosol. isotetradecanoyl-phosphatidylserine decarboxylase (EC 4.1.1.65), encoded by WP_118432649.1.
- CDP-1,2-ditetradecanoylglycerol + L-Serine -> phosphatidylserine ditetradecanoyl + CMP + 2 H+ in the cytosol. Phosphatidylserine syntase (n-C14:0) (EC 2.7.8.8), encoded by WP_118432648.1.
- 2 H+ + phosphatidylserine ditetradecanoyl -> phosphatidylethanolamine ditetradecanoyl + CO2 in the cytosol. Phosphatidylserine decarboxylase (n-C14:0) (EC 4.1.1.65), encoded by WP_118432649.1.
- CDP-1,2-dihexadec-9-enoylglycerol + L-Serine -> phosphatidylserine dihexadec-9-enoyl + CMP + 2 H+ in the cytosol. Phosphatidylserine syntase (n-C16:1) (EC 2.7.8.8), encoded by WP_118432648.1.
- 2 H+ + phosphatidylserine dihexadec-9-enoyl -> phosphatidylethanolamine dihexadec-9enoyl + CO2 in the cytosol. Phosphatidylserine decarboxylase (n-C16:1) (EC 4.1.1.65), encoded by WP_118432649.1.
- CDP-1,2-dianteisopentadecanoylglycerol + L-Serine -> Dianteisopentadecanoylphosphatidylserine + CMP + 2 H+ in the cytosol. anteisopentadecanoyl-CDPdiacylglycerol-serine O-phosphatidyltransferase (EC 2.7.8.8), encoded by WP_118432648.1.
- 2 H+ + Dianteisopentadecanoylphosphatidylserine -> Dianteisopentadecanoylphosphatidylethanolamine + CO2 in the cytosol. anteisopentadecanoyl-phosphatidylserine decarboxylase (EC 4.1.1.65), encoded by WP_118432649.1.
- CDP-1,2-dianteisoheptadecanoylglycerol + L-Serine -> Dianteisoheptadecanoylphosphatidylserine + CMP + 2 H+ in the cytosol. anteisoheptadecanoyl-CDPdiacylglycerol-serine O-phosphatidyltransferase (EC 2.7.8.8), encoded by WP_118432648.1.
- 2 H+ + Dianteisoheptadecanoylphosphatidylserine -> Dianteisoheptadecanoylphosphatidylethanolamine + CO2 in the cytosol. anteisoheptadecanoyl-phosphatidylserine decarboxylase (EC 4.1.1.65), encoded by WP_118432649.1.
- L-Serine + CDP-1,2-dioctadecanoylglycerol -> CMP + 2 H+ + phosphatidylserine dioctadecanoyl in the cytosol. Phosphatidylserine syntase (n-C18:0) (EC 2.7.8.8), encoded by WP_118432648.1.
- phosphatidylserine dioctadecanoyl + 2 H+ -> phosphatidylethanolamine dioctadecanoyl + CO2 in the cytosol. Phosphatidylserine decarboxylase (n-C18:0) (EC 4.1.1.65), encoded by WP_118432649.1.
- L-Serine + CDP-1,2-didodecanoylglycerol -> CMP + 2 H+ + phosphatidylserine didodecanoyl in the cytosol. Phosphatidylserine syntase (n-C12:0) (EC 2.7.8.8), encoded by WP_118432648.1.
- phosphatidylserine didodecanoyl + 2 H+ -> phosphatidylethanolamine didodecanoyl + CO2 in the cytosol. Phosphatidylserine decarboxylase (n-C12:0) (EC 4.1.1.65), encoded by WP_118432649.1.
- L-Serine + CDP-1,2-diisopentadecanoylglycerol -> CMP + 2 H+ + Diisopentadecanoylphosphatidylserine in the cytosol. isopentadecanoyl-CDPdiacylglycerol-serine O-phosphatidyltransferase (EC 2.7.8.8), encoded by WP_118432648.1.
- Diisopentadecanoylphosphatidylserine + 2 H+ -> Diisopentadecanoylphosphatidylethanolamine + CO2 in the cytosol. isopentadecanoyl-phosphatidylserine decarboxylase (EC 4.1.1.65), encoded by WP_118432649.1.
- CDP-1,2-diisoheptadecanoylglycerol + L-Serine -> Diisoheptadecanoylphosphatidylserine + CMP + 2 H+ in the cytosol. isoheptadecanoyl-CDPdiacylglycerol-serine O-phosphatidyltransferase (EC 2.7.8.8), encoded by WP_118432648.1.
- 2 H+ + Diisoheptadecanoylphosphatidylserine -> Diisoheptadecanoylphosphatidylethanolamine + CO2 in the cytosol. isoheptadecanoyl-phosphatidylserine decarboxylase (EC 4.1.1.65), encoded by WP_118432649.1.
- L-Serine + CDP-1,2-dioctadec-11-enoylglycerol -> phosphatidylserine dioctadec-11-enoyl + CMP + 2 H+ in the cytosol. Phosphatidylserine syntase (n-C18:1) (EC 2.7.8.8), encoded by WP_118432648.1.
- 2 H+ + phosphatidylserine dioctadec-11-enoyl -> phosphatidylethanolamine dioctadec-11-enoyl + CO2 in the cytosol. Phosphatidylserine decarboxylase (n-C18:1) (EC 4.1.1.65), encoded by WP_118432649.1.
- L-Serine + CDP-1,2-ditetradec-7-enoylglycerol -> CMP + 2 H+ + phosphatidylserine ditetradec-7-enoyl in the cytosol. Phosphatidylserine syntase (n-C14:1) (EC 2.7.8.8), encoded by WP_118432648.1.
- phosphatidylserine ditetradec-7-enoyl + 2 H+ -> phosphatidylethanolamine ditetradec-7-enoyl + CO2 in the cytosol. Phosphatidylserine decarboxylase (n-C14:1) (EC 4.1.1.65), encoded by WP_118432649.1.
- L-Serine + CDP-1,2-dihexadecanoylglycerol -> CMP + 2 H+ + phosphatidylserine dihexadecanoyl in the cytosol. Phosphatidylserine syntase (n-C16:0) (EC 2.7.8.8), encoded by WP_118432648.1.
- phosphatidylserine dihexadecanoyl + 2 H+ -> phosphatidylethanolamine dihexadecanoyl + CO2 in the cytosol. Phosphatidylserine decarboxylase (n-C16:0) (EC 4.1.1.65), encoded by WP_118432649.1.
- Glycerol-3-phosphate + CDP-1,2-dianteisoheptadecanoylglycerol <-> Dianteisoheptadecanoylphosphatidylglycerophosphate + CMP in the cytosol. anteisoheptadecanoyl-CDPdiacylglycerol:sn-glycerol-3-phosphate 3-phosphatidyltransferase (EC 2.7.8.5), encoded by WP_118433540.1 or WP_118432811.1.
- Glycerol-3-phosphate + CDP-1,2-ditetradecanoylglycerol <-> Phosphatidylglycerophosphate ditetradecanoyl + CMP in the cytosol. Phosphatidylglycerol synthase (n-C14:0) (EC 2.7.8.5), encoded by WP_118433540.1 or WP_118432811.1.
- Glycerol-3-phosphate + CDP-1,2-diisoheptadecanoylglycerol <-> Diisoheptadecanoylphosphatidylglycerophosphate + CMP in the cytosol. isoheptadecanoyl-CDPdiacylglycerol:sn-glycerol-3-phosphate 3-phosphatidyltransferase (EC 2.7.8.5), encoded by WP_118433540.1 or WP_118432811.1.
- Palmitoyl-ACP + 2 H+ + Glycerol-3-phosphate -> ACP + 1-hexadecanoyl-sn-glycerol 3-phosphate in the cytosol. glycerol-3-phosphate acyltransferase (C16:0) (EC 2.3.1.15), encoded by WP_118434064.1.
- 1-hexadec-9-enoyl-sn-glycerol 3-phosphate + H2O <-> 2 H+ + Glycerol-3-phosphate + hexadecenoate in the cytosol. Lysophospholipase L1 (2-acylglycerophosphotidate, n-C16:1) (periplasm) (EC 3.1.1.5), encoded by WP_255415269.1 or WP_255415270.1 or WP_118432376.1.
- Glycerol-3-phosphate + CDP-1,2-diisotetradecanoylglycerol <-> Diisotetradecanoylphosphatidylglycerophosphate + CMP in the cytosol. isotetradecanoyl-CDPdiacylglycerol:sn-glycerol-3-phosphate 3-phosphatidyltransferase (EC 2.7.8.5), encoded by WP_118433540.1 or WP_118432811.1.
- H2O + 1-tetradecanoyl-sn-glycerol 3-phosphate <-> H+ + Glycerol-3-phosphate + Myristic acid in the cytosol. Lysophospholipase L1 (2-acylglycerophosphotidate, n-C14:0) (periplasm) (EC 3.1.1.5), encoded by WP_255415269.1 or WP_255415270.1 or WP_118432376.1.
- Glycerol-3-phosphate + CDP-1,2-didodecanoylglycerol <-> Phosphatidylglycerophosphate didodecanoyl + CMP in the cytosol. Phosphatidylglycerol synthase (n-C12:0) (EC 2.7.8.5), encoded by WP_118433540.1 or WP_118432811.1.
- Glycerol-3-phosphate + CDP-1,2-dihexadec-9-enoylglycerol <-> Phosphatidylglycerophosphate dihexadec-9-enoyl + CMP in the cytosol. Phosphatidylglycerol synthase (n-C16:1) (EC 2.7.8.5), encoded by WP_118433540.1 or WP_118432811.1.
- 2-Acyl-sn-glycero-3-phosphoethanolamine tetradecanoyl + H2O <-> Myristic acid + H+ + Glycerophosphoethanolamine in the cytosol. Lysophospholipase L2 (2-acylglycerophosphoethanolamine, n-C14:0) (EC 3.1.1.5), encoded by WP_255415269.1 or WP_255415270.1 or WP_118432376.1.
- 2-Acyl-sn-glycero-3-phosphoethanolamine octadec-11-enoyl + H2O <-> H+ + Glycerophosphoethanolamine + octadecenoate in the cytosol. Lysophospholipase L2 (2-acylglycerophosphoethanolamine, n-C18:1) (EC 3.1.1.5), encoded by WP_255415269.1 or WP_255415270.1 or WP_118432376.1.
- 2-Acyl-sn-glycero-3-phosphoethanolamine (n-C18:0) + H2O <-> H+ + Glycerophosphoethanolamine + ocdca in the cytosol. Lysophospholipase L2 (2-acylglycerophosphoethanolamine, n-C18:0) (EC 3.1.1.5), encoded by WP_255415269.1 or WP_255415270.1 or WP_118432376.1.
- 1-Acyl-sn-glycero-3-phosphoethanolamine tetradecanoyl + H2O <-> H+ + Glycerophosphoethanolamine + Myristic acid in the cytosol. Lysophospholipase L1 (2-acylglycerophosphoethanolamine, n-C14:0) (periplasm) (EC 3.1.1.5), encoded by WP_255415269.1 or WP_255415270.1 or WP_118432376.1.
- 1-Acyl-sn-glycero-3-phosphoethanolamine dodecanoyl + H2O <-> H+ + Glycerophosphoethanolamine + ddca in the cytosol. Lysophospholipase L1 (2-acylglycerophosphoethanolamine, n-C12:0) (periplasm) (EC 3.1.1.5), encoded by WP_255415269.1 or WP_255415270.1 or WP_118432376.1.
- 1-Acyl-sn-glycero-3-phosphoethanolamine hexadecanoyl + H2O <-> H+ + Palmitate + Glycerophosphoethanolamine in the cytosol. Lysophospholipase L1 (2-acylglycerophosphoethanolamine, n-C16:0) (periplasm) (EC 3.1.1.5), encoded by WP_255415269.1 or WP_255415270.1 or WP_118432376.1.
- 1-Acyl-sn-glycero-3-phosphoglycerol hexadecanoyl + H2O <-> H+ + Palmitate + Glycerophosphoglycerol in the cytosol. Lysophospholipase L1 (2-acylglycerophosphoglycerol, n-C16:0) (periplasm) (EC 3.1.1.5), encoded by WP_255415269.1 or WP_255415270.1 or WP_118432376.1.
- 2-Acyl-sn-glycero-3-phosphoglycerol hexadecanoyl + H2O <-> H+ + Palmitate + Glycerophosphoglycerol in the cytosol. Lysophospholipase L2 (2-acylglycerophosphoglycerol, n-C16:0) (EC 3.1.1.5), encoded by WP_255415269.1 or WP_255415270.1 or WP_118432376.1.
- Glycerophosphoglycerol + H2O -> Glycerol + H+ + Glycerol-3-phosphate in the cytosol. Glycerophosphodiester phosphodiesterase (Glycerophosphoglycerol) (EC 3.1.4.46), encoded by WP_118432516.1 or WP_118433881.1.
- 1-Acyl-sn-glycero-3-phosphoglycerol hexadec-9-enoyl + H2O <-> H+ + Glycerophosphoglycerol + hexadecenoate in the cytosol. Lysophospholipase L1 (2-acylglycerophosphoglycerol, n-C16:1) (periplasm) (EC 3.1.1.5), encoded by WP_255415269.1 or WP_255415270.1 or WP_118432376.1.
- 2-Acyl-sn-glycero-3-phosphoglycerol dodecanoyl + H2O <-> H+ + ddca + Glycerophosphoglycerol in the cytosol. Lysophospholipase L2 (2-acylglycerophosphoglycerol, n-C12:0) (EC 3.1.1.5), encoded by WP_255415269.1 or WP_255415270.1 or WP_118432376.1.
- 1-Acyl-sn-glycero-3-phosphoglycerol dodecanoyl + H2O <-> H+ + ddca + Glycerophosphoglycerol in the cytosol. Lysophospholipase L1 (2-acylglycerophosphoglycerol, n-C12:0) (periplasm) (EC 3.1.1.5), encoded by WP_255415269.1 or WP_255415270.1 or WP_118432376.1.
- 1-Acyl-sn-glycero-3-phosphoglycerol octadecanoyl + H2O <-> H+ + ocdca + Glycerophosphoglycerol in the cytosol. Lysophospholipase L1 (2-acylglycerophosphoglycerol, n-C18:0) (periplasm) (EC 3.1.1.5), encoded by WP_255415269.1 or WP_255415270.1 or WP_118432376.1.
- 2-Acyl-sn-glycero-3-phosphoglycerol octadecanoyl + H2O <-> H+ + ocdca + Glycerophosphoglycerol in the cytosol. Lysophospholipase L2 (2-acylglycerophosphoglycerol, n-C18:0) (EC 3.1.1.5), encoded by WP_255415269.1 or WP_255415270.1 or WP_118432376.1.
- 1-Acyl-sn-glycero-3-phosphoglycerol tetradec-7-enoyl + H2O <-> H+ + Glycerophosphoglycerol + tetradecenoate in the cytosol. Lysophospholipase L1 (2-acylglycerophosphoglycerol, n-C14:1) (periplasm) (EC 3.1.1.5), encoded by WP_255415269.1 or WP_255415270.1 or WP_118432376.1.
- 2-Acyl-sn-glycero-3-phosphoglycerol tetradecanoyl + H2O <-> H+ + Glycerophosphoglycerol + Myristic acid in the cytosol. Lysophospholipase L2 (2-acylglycerophosphoglycerol, n-C14:0) (EC 3.1.1.5), encoded by WP_255415269.1 or WP_255415270.1 or WP_118432376.1.
- 2-Acyl-sn-glycero-3-phosphoglycerol octadec-11-enoyl + H2O <-> H+ + Glycerophosphoglycerol + octadecenoate in the cytosol. Lysophospholipase L2 (2-acylglycerophosphoglycerol, n-C18:1) (EC 3.1.1.5), encoded by WP_255415269.1 or WP_255415270.1 or WP_118432376.1.